Cardiolipin Biosynthesis CL(18:1(9Z)/18:4(6Z,9Z,12Z,15Z)/18:4(6Z,9Z,12Z,15Z)/16:0) (SMP0292471)

Organism: Mus musculus
Category: Metabolite Pathway / Metabolic

Summary
Cardiolipin (CL) is an important component of the inner mitochondrial membrane where it constitutes about 20% of the total lipid composition. It is essential for the optimal function of numerous enzymes that are involved in mitochondrial energy metabolism (Wikipedia). Cardiolipin biosynthesis occurs mainly in the mitochondria, but there also exists an alternative synthesis route for CDP-diacylglycerol that takes place in the endoplasmic reticulum. This second route may supplement this pathway. All membrane-localized enzymes are coloured dark green in the image. First, dihydroxyacetone phosphate (or glycerone phosphate) from glycolysis is used by the cytosolic enzyme glycerol-3-phosphate dehydrogenase [NAD(+)] to synthesize sn-glycerol 3-phosphate. Second, the mitochondrial outer membrane enzyme glycerol-3-phosphate acyltransferase esterifies an acyl-group to the sn-1 position of sn-glycerol 3-phosphate to form 1-acyl-sn-glycerol 3-phosphate (lysophosphatidic acid or LPA). Third, the enzyme 1-acyl-sn-glycerol-3-phosphate acyltransferase converts LPA into phosphatidic acid (PA or 1,2-diacyl-sn-glycerol 3-phosphate) by esterifying an acyl-group to the sn-2 position of the glycerol backbone. PA is then transferred to the inner mitochondrial membrane to continue cardiolipin synthesis. Fourth, magnesium-dependent phosphatidate cytidylyltransferase catalyzes the conversion of PA into CDP-diacylglycerol. Fifth, CDP-diacylglycerol--glycerol-3-phosphate 3-phosphatidyltransferase synthesizes phosphatidylglycerophosphate (PGP). Sixth, phosphatidylglycerophosphatase and protein-tyrosine phosphatase dephosphorylates PGP to form phosphatidylglycerol (PG). Last, cardiolipin synthase catalyzes the synthesis of cardiolipin by transferring a phosphatidyl group from a second CDP-diacylglycerol to PG. It requires a divalent metal cation cofactor.

Reactions among these elements
1. Dihydroxyacetone phosphate + NADH => Glycerol 3-phosphate + NAD; enzyme: Glycerol-3-phosphate dehydrogenase [NAD(+)], cytoplasmic (Gpd1)
2. Oleoyl-CoA + Glycerol 3-phosphate => Coenzyme A + LysoPA(18:1(9Z)/0:0); enzyme: Glycerol-3-phosphate acyltransferase (Gpam), glycerol-3-phosphate acyltransferase
3. LysoPA(18:1(9Z)/0:0) + Stearidonoyl-CoA => Coenzyme A + PA(18:1(9Z)/18:4(6Z,9Z,12Z,15Z)); enzyme: 1-Acyl-sn-glycerol-3-phosphate acyltransferase epsilon

Proteins
Glycerol-3-phosphate dehydrogenase [NAD(+)], cytoplasmic (Gpd1, P13707); Glycerol-3-phosphate dehydrogenase [NAD(+)], cytoplasmic (Gpd1, Q5DTS5); 1-Acyl-sn-glycerol-3-phosphate acyltransferase epsilon (Agpat5, Q9D1E8); 1-acyl-sn-glycerol-3-phosphate acyltransferase epsilon (Agpat5, Q8CGN6); Phosphatidate cytidylyltransferase 2 (Cds2, Q99L43); Phosphatidate cytidylyltransferase 2 (Cds2, Q6NSU1); CDP-diacylglycerol--glycerol-3-phosphate 3-phosphatidyltransferase, mitochondrial (Pgs1, Q8BHF7); CDP-diacylglycerol--glycerol-3-phosphate 3-phosphatidyltransferase, mitochondrial (Pgs1, Q8R4R7); Phosphatidylglycerophosphatase and protein-tyrosine phosphatase 1 (Ptpmt1, Q66GT5); Phosphatidylglycerophosphatase and protein-tyrosine phosphatase 1 (Ptpmt1, Q9D622); Glycerol-3-phosphate acyltransferase; Cardiolipin synthase

Genes in the diagram
Gpam, Crls1

Metabolites
Coenzyme A; Cytidine monophosphate; Cytidine triphosphate; Dihydroxyacetone phosphate; Glycerol 3-phosphate; Hydrogen Ion; LysoPA(18:1(9Z)/0:0); NAD; NADH; Oleoyl-CoA; PA(18:1(9Z)/18:4(6Z,9Z,12Z,15Z)); PG(16:0/16:0); Phosphate; Pyrophosphate; Stearidonoyl-CoA; Water

References
PMID 3027100, PMID 3755721, PMID 3015943, PMID 1721057, PMID 16682971, PMID 16141072